Aromatic Acid Breakdown in an organism or community that the file does not name
Subsystem of SRR9220403.asm1 (Gibbons-Lab/2021_microbiome_course_data), a genome-scale metabolic model of an organism or community that the file does not name. It holds 4 reactions and 7 genes.
The model file names no subsystems; reactions are grouped by the subsystem or pathway that their identifiers have in BiGG, VMH, KEGG or MetaCyc, so a group may be only a fragment of its pathway.

- 3 Hydroxyphenylacetic acid C8H8O3 [periplasm] + H+ [periplasm] => 3 Hydroxyphenylacetic acid C8H8O3 [cytosol] + H+ [cytosol]. HPA permease, encoded by k141_369_42.
- 3 Hydroxyphenylacetic acid C8H8O3 + H+ + Nicotinamide adenine dinucleotide - reduced + O2 => 3-4-Dihydroxyphenylacetate + H2O + Nicotinamide adenine dinucleotide in the cytosol. HPA monooxygenase (EC 1.14.13.3, 1.14.14.9), encoded by k141_682_127.
- 5-Carboxy-2-oxohept-3-enedioate + H+ => 2-Hydroxyhepta-2-4-dienedioate + CO2 in the cytosol. OPET decarboxylase, encoded by k141_41_11.
- Phenylacetic acid [extracellular space] <=> Phenylacetic acid [periplasm]. Phenylacetic acid transport via outer membrane porin, encoded by k141_27_1 or k141_369_25 or k141_54_21 or k141_714_20.